EMBL GEMs Libanicoccus massiliensis Marseille P3237: Valine, leucine, and isoleucine metabolism
Organism: Libanicoccus massiliensis Marseille P3237
8 reactions and 5 genes.
The model file names no subsystems; reactions are grouped by the subsystem or pathway that their identifiers have in BiGG, VMH, KEGG or MetaCyc, so a group may be only a fragment of its pathway.

1. Isoleucine transaminase (ILETA), EC 2.6.1.42
   2-Oxoglutarate + L-Isoleucine <-> (S)-3-Methyl-2-oxopentanoate + L-Glutamate  (cytosol)
   Genes: WP_073295349.1

2. Leucine transaminase (LEUTA), EC 2.6.1.67
   2-Oxoglutarate + L-Leucine <-> 4-Methyl-2-oxopentanoate + L-Glutamate  (cytosol)
   Genes: WP_073295349.1

3. Valine transaminase (VALTA), EC 2.6.1.6
   2-Oxoglutarate + L-Valine <-> 3-Methyl-2-oxobutanoate + L-Glutamate  (cytosol)
   Genes: WP_073295349.1

4. 2-isopropylmalate synthase (IPPS), EC 2.3.3.13
   3-Methyl-2-oxobutanoate + Acetyl-CoA + H2O -> 3-Carboxy-3-hydroxy-4-methylpentanoate + Coenzyme A + H+  (cytosol)
   Genes: WP_073296064.1

5. 2-isopropylmalate hydratase (IPPMIb), EC 4.2.1.33
   2-Isopropylmaleate + H2O <-> 3-Carboxy-3-hydroxy-4-methylpentanoate  (cytosol)
   Genes: WP_073296061.1 and WP_073297473.1

6. 3-isopropylmalate dehydrogenase (IPMD), EC 1.1.1.85
   3-Carboxy-2-hydroxy-4-methylpentanoate + Nicotinamide adenine dinucleotide -> 3-Carboxy-4-methyl-2-oxopentanoate + H+ + Nicotinamide adenine dinucleotide - reduced  (cytosol)
   Genes: WP_073296058.1

7. 2-Oxo-4-methyl-3-carboxypentanoate decarboxylation (OMCDC), EC 1.1.1.85
   3-Carboxy-4-methyl-2-oxopentanoate + H+ -> 4-Methyl-2-oxopentanoate + CO2  (cytosol)
   Genes: WP_073296058.1 (can also be spontaneous)

8. 3-isopropylmalate dehydratase (IPPMIa), EC 4.2.1.33
   3-Carboxy-2-hydroxy-4-methylpentanoate <-> 2-Isopropylmaleate + H2O  (cytosol)
   Genes: WP_073296061.1 and WP_073297473.1

Genes: WP_073295349.1, WP_073296058.1, WP_073296061.1, WP_073297473.1, WP_073296064.1